Organism: Saccharomyces cerevisiae S288C
Source: YMDB

## Proteins
Probable 1-acyl-sn-glycerol-3-phosphate acyltransferase (SLC1, YDL052C, P33333); Glycerol-3-phosphate O-acyltransferase 1 (GPT1, YBL011W, P32784); Glycerol-3-phosphate O-acyltransferase 2 (GPT2, YKR067W, P36148); Lysophospholipid acyltransferase (ALE1, YOR175C, Q08548); CDP-diacylglycerol--glycerol-3-phosphate 3-phosphatidyltransferase (PGS1, YCL004W, P25578); Phosphatidate cytidylyltransferase (CDS1, YBR029C, P38221); Cardiolipin synthase (CRD1, YDL142C, Q07560); Lipase 5 (TGL5, YOR081C, Q12043); Lipase 4 (TGL4, YKR089C, P36165); Phosphatidylglycerophosphatase GEP4, mitochondrial (GEP4, YHR100C, P38812); Taz1p (N1NWI7); Cld1p (N1P9W4); Mitochondrial distribution and morphology protein 35 (MDM35, YKL053C-A, O60200); Mitochondrial distribution and morphology protein 10 (MDM10, YAL010C, P18409); Maintenance of mitochondrial morphology protein 1 (MMM1, YLL006W, P41800); Mitochondrial distribution and morphology protein 34 (MDM34, YGL219C, P53083); Phosphatidate cytidylyltransferase, mitochondrial (TAM41, YGR046W, P53230); Protein UPS1, mitochondrial (UPS1, YLR193C, Q05776); Lysophosphatidic acid:oleoyl-CoA acyltransferase 1 (LOA1, YPR139C, Q06508); Mitochondrial distribution and morphology protein 12 (MDM12, YOL009C, Q92328)

## Metabolites
Coenzyme A; Glycerol 3-phosphate; Pyrophosphate; LPA(16:0/0:0); Cytidine triphosphate; Palmityl-CoA; Dihydroxyacetone phosphate; Cytidine monophosphate; NADPH; NADP; hexadec-2-enoyl-CoA; palmitoyl-CoA; hydron; water; phosphate; PA(16:0/16:1(9Z)); CL(15:1(9Z)/15:1(9Z)/15:1(11Z)/25:0); 1-MLCL(0:0/16:0/16:0/16:0); 2-MLCL(16:0/16:0/16:0/0:0); CDP-DG(15:1(11Z)/25:0); CDP-DG(15:1(9Z)/15:1(9Z)); PA(15:1(9Z)/15:1(9Z)); PGP(15:1(9Z)/15:1(9Z)); PG(15:1(9Z)/15:1(9Z)); Glycerone phosphate

## Reactions of these enzymes among the pathway's metabolites
1. PA(15:1(9Z)/15:1(9Z)) + Hydrogen Ion + Cytidine triphosphate => Pyrophosphate + CDP-DG(15:1(9Z)/15:1(9Z)); enzyme: Phosphatidate cytidylyltransferase (CDS1), Phosphatidate cytidylyltransferase, mitochondrial (TAM41)
2. CDP-DG(15:1(9Z)/15:1(9Z)) + Glycerol 3-phosphate => PGP(15:1(9Z)/15:1(9Z)) + Hydrogen Ion + Cytidine monophosphate; enzyme: CDP-diacylglycerol--glycerol-3-phosphate 3-phosphatidyltransferase (PGS1)
3. PGP(15:1(9Z)/15:1(9Z)) + Water => Phosphate + PG(15:1(9Z)/15:1(9Z)); enzyme: Phosphatidylglycerophosphatase GEP4, mitochondrial (GEP4)
4. PG(15:1(9Z)/15:1(9Z)) + CDP-DG(15:1(11Z)/25:0) => Cytidine monophosphate + Hydrogen Ion + CL(15:1(9Z)/15:1(9Z)/15:1(11Z)/25:0); enzyme: Cardiolipin synthase (CRD1)
5. CL(15:1(9Z)/15:1(9Z)/15:1(11Z)/25:0) => 1-MLCL(0:0/16:0/16:0/16:0); enzyme: Cld1p (N1P9W4)
6. 2-MLCL(16:0/16:0/16:0/0:0) => CL(15:1(9Z)/15:1(9Z)/15:1(11Z)/25:0); enzyme: Taz1p (N1NWI7)

Pathway: Cardiolipin Biosynthesis CL(15:1(9Z)/15:1(9Z)/15:1(11Z)/25:0) (PW012213)